One subsystem of AGORA2 Campylobacter coli 202 04, a genome-scale metabolic model of Campylobacter coli 202 04, version 2.01: 9 reactions and 13 genes.

1. Carbamoyl-Phosphate Synthase (Glutamine-Hydrolysing), EC 6.3.5.5
   2 ATP + L-glutamine + H2O + Bicarbonate -> 2 ADP + Carbamoyl phosphate + L-glutamate + 2 H+ + phosphate  (cytosol)
   Genes: 887299.3.287_4.peg or 887299.3.475_1.peg

2. aspartate carbamoyltransferase, EC 2.1.3.2
   L-aspartate + Carbamoyl phosphate -> N-Carbamoyl-L-aspartate + H+ + phosphate  (cytosol)
   Genes: 887299.3.271_5.peg

3. Dihydroorotase, EC 3.5.2.3
   (S)-dihydroorotate + H2O <-> N-Carbamoyl-L-aspartate + H+  (cytosol)
   Genes: 887299.3.1385_6.peg or 887299.3.1602_6.peg

4. CTP Synthase (Glutamine), EC 6.3.4.2
   ATP + L-glutamine + H2O + UTP -> ADP + CTP + L-glutamate + 2 H+ + phosphate  (cytosol)
   Genes: 887299.3.1668_19.peg

5. dihydoorotic acid dehydrogenase (quinone8), EC 1.3.5.2
   (S)-dihydroorotate + Ubiquinone-8 -> Orotate + Ubiquinol-8  (cytosol)
   Genes: 887299.3.1224_7.peg

6. Orotidine-5-phosphate pyrophosphate phosphoribosyltransferase, EC 2.4.2.10
   Orotate + 5-Phospho-alpha-D-ribose 1-diphosphate -> Orotidine 5-phosphate + Diphosphate  (cytosol)
   Genes: 887299.3.758_13.peg

7. Orotidine-5-Phosphate Decarboxylase, EC 4.1.1.23
   H+ + Orotidine 5-phosphate -> CO2 + UMP  (cytosol)
   Genes: 887299.3.365_14.peg

8. dihydroorotic acid (menaquinone-8), EC 1.3.5.2
   (S)-dihydroorotate + Menaquinone 8 -> Menaquinol 8 + Orotate  (cytosol)
   Genes: 887299.3.1224_7.peg

9. yUMP synthetase, EC 4.2.1.70
   alpha-D-Ribose 5-phosphate + uracil <-> H2O + Pseudouridine 5-phosphate  (cytosol)
   Genes: (CCO69_RS07295 and CCO69_RS03775) or unknown genes and CCO69_RS05375 and FOC43_RS07210 and unknown genes

Subsystem: Pyrimidine synthesis